Porphyrin and chlorophyll metabolism in an organism or community that the file does not name
Subsystem of SRR22360831_bin.3 (ParkinsonLab/Chicken_microbiome), a genome-scale metabolic model of an organism or community that the file does not name. It holds 13 reactions.
The model file names no subsystems; reactions are grouped by the subsystem or pathway that their identifiers have in BiGG, VMH, KEGG or MetaCyc, so a group may be only a fragment of its pathway.

- 2 5-Aminolevulinate → H+ + 2 H2O + Porphobilinogen in the cytosol. 5-aminolevulinate hydro-lyase (adding 5-aminolevulinate and cyclizing; porphobilinogen-forming) (EC 4.2.1.24), no gene assigned.
- H2O + 4 Porphobilinogen → 4 NH3 + Hydroxymethylbilane in the cytosol. porphobilinogen:(4-[2-carboxyethyl]-3-[carboxymethyl]pyrrol-2-yl)methyltransferase (hydrolysing) (EC 2.5.1.61, 4.3.1.8), no gene assigned.
- Hydroxymethylbilane ⇌ H2O + UroporphyrinogenIII in the cytosol. Hydroxymethylbilane hydro-lyase(cyclizing) (EC 4.2.1.75), no gene assigned.
- 2 S-Adenosyl-L-methionine + UroporphyrinogenIII ⇌ H+ + 2 S-Adenosyl-homocysteine + Precorrin 2 in the cytosol. S-Adenosyl-L-methionine:uroporphyrin-III C-methyltransferase (EC 2.1.1.107), no gene assigned.
- 4 H+ + UroporphyrinogenIII → 4 CO2 + CoproporphyrinogenIII in the cytosol. Uroporphyrinogen-III carboxy-lyase (EC 4.1.1.37), no gene assigned.
- 2 S-Adenosyl-L-methionine + CoproporphyrinogenIII → 2 L-Methionine + 2 CO2 + ProtoporphyrinogenIX + 2 5'-Deoxyadenosine in the cytosol. coproporphyrinogen-III:S-adenosyl-L-methionine oxidoreductase(decarboxylating) (EC 1.3.98.3), no gene assigned.
- Fe2+ + Protoporphyrin ⇌ 2 H+ + Heme in the cytosol. protoheme ferro-lyase (protoporphyrin-forming) (EC 4.99.1.1), no gene assigned.
- Dimethylbenzimidazole + Nicotinate ribonucleotide ⇌ H+ + Niacin + alpha-Ribazole 5'-phosphate in the cytosol. Nicotinate-nucleotide:dimethylbenzimidazole phospho-D-ribosyltransferase (EC 2.4.2.21), no gene assigned.
- H2O + alpha-Ribazole 5'-phosphate → Phosphate + alpha-Ribazole in the cytosol. alpha-ribazole 5-phosphate phosphatase (EC 3.1.3.73), no gene assigned.
- alpha-Ribazole + Adenosylcobinamide-GDP ⇌ H+ + Calomide + GMP in the cytosol. Adenosylcobalamin 5'-phosphate synthase (EC 2.7.8.26), no gene assigned.
- ATP + Cobinamide ⇌ Adenosyl cobinamide + Triphosphate in the cytosol. ATP:cobinamide Cobeta-adenosyltransferase (EC 2.5.1.17), no gene assigned.
- GTP + Adenosyl cobinamide → H+ + GDP + Adenosyl cobinamide phosphate in the cytosol. rxn04413 (EC 2.7.1.156), no gene assigned.
- GTP + Adenosyl cobinamide phosphate ⇌ PPi + Adenosylcobinamide-GDP in the cytosol. Adenosyl cobinamide phosphate guanyltransferase (EC 2.7.7.62), no gene assigned.